CNA_stoichiometric_model (klamt-lab/straindesign): Transport, Outer Membrane Porin
Organism: an organism or community that the file does not name
28 reactions and 8 genes.
The model file names no subsystems; reactions are grouped by the subsystem or pathway that their identifiers have in BiGG, VMH, KEGG or MetaCyc, so a group may be only a fragment of its pathway.

reaction | equation | compartment | EC | gene rule | PMID
Acetate transport via diffusion (extracellular to periplasm) | Acetate [extracellular space] <-> Acetate [periplasm] | several | - | ompC or ompN or ompF or phoE | -
Calcium (Ca+2) transport via diffusion (extracellular to periplasm) | Calcium [extracellular space] <-> Calcium [periplasm] | several | 3.6.3.8 | ompC or ompN or ompF or phoE | -
Chloride (Cl-1) transport via diffusion (extracellular to periplasm) | Chloride [extracellular space] <-> Chloride [periplasm] | several | - | ompC or ompN or ompF or phoE | -
CO2 transport via diffusion (extracellular to periplasm) | CO2 [extracellular space] <-> CO2 [periplasm] | several | - | ompC or ompN or ompF or phoE | -
Cobalt (Co+2) transport via diffusion (extracellular to periplasm) | Co2+ [extracellular space] <-> Co2+ [periplasm] | several | - | ompC or ompN or ompF or phoE | -
Copper (Cu+2) transport via diffusion (extracellular to periplasm) | Cu2+ [extracellular space] <-> Cu2+ [periplasm] | several | - | ompN or ompF or phoE or ompC | -
D-lactate transport via diffusion (extracellular to periplasm) | D-Lactate [extracellular space] <-> D-Lactate [periplasm] | several | - | ompC or ompN or ompF or phoE | -
Ethanol transport via diffusion (extracellular to periplasm) | Ethanol [extracellular space] <-> Ethanol [periplasm] | several | - | ompC or ompN or ompF or phoE | -
Iron (II) transport via diffusion (extracellular to periplasm) | Fe2+ [extracellular space] <-> Fe2+ [periplasm] | several | - | ompC or ompN or ompF or phoE | -
Iron (III) transport via diffusion (extracellular to periplasm) | Fe3+ [extracellular space] <-> Fe3+ [periplasm] | several | - | ompC or ompN or ompF or phoE | -
Formate transport via diffusion (extracellular to periplasm) | Formate [extracellular space] <-> Formate [periplasm] | several | - | ompC or ompN or ompF or phoE | -
Glucose transport via diffusion (extracellular to periplasm) | D-Glucose [extracellular space] <-> D-Glucose [periplasm] | several | - | ompC or ompN or ompF or phoE | -
Glycerol transport via diffusion (extracellular to periplasm) | Glycerol [extracellular space] <-> Glycerol [periplasm] | several | - | ompC or ompN or ompF or phoE | -
H2O transport via diffusion (extracellular to periplasm) | H2O [extracellular space] <-> H2O [periplasm] | several | - | ompF or ompN or ompG or phoE or ompC or ompL or ompA or spontanous | -
Hydrogen transport via diffusion (extracellular to periplasm) | H2 [extracellular space] <-> H2 [periplasm] | several | - | ompC or ompN or ompF or phoE | -
Proton transport via diffusion (extracellular to periplasm) | H+ [extracellular space] <-> H+ [periplasm] | several | - | phoE or ompC or ompN or ompF | -
Potassium transport via diffusion (extracellular to periplasm) | Potassium [extracellular space] <-> Potassium [periplasm] | several | - | ompC or ompN or ompF or phoE | -
Methanol transport via diffusion (extracellular to periplasm) | Methanol [extracellular space] <-> Methanol [periplasm] | several | - | phoE or ompC or ompF or ompN | -
Magnesium (Mg+2) transport via diffusion (extracellular to periplasm) | Magnesium [extracellular space] <-> Magnesium [periplasm] | several | - | ompC or ompN or ompF or phoE | -
Manganese (Mn+2) transport via diffusion (extracellular to periplasm) | Mn2+ [extracellular space] <-> Mn2+ [periplasm] | several | - | ompC or ompN or ompF or phoE | -
Molybdate transport via diffusion (extracellular to periplasm) | Molybdate [extracellular space] <-> Molybdate [periplasm] | several | - | ompC or ompN or ompF or phoE | -
Ammonia transport via diffusion (extracellular to periplasm) | Ammonium [extracellular space] <-> Ammonium [periplasm] | several | - | ompC or ompN or ompF or phoE | -
Nickel transport via diffusion (extracellular to periplasm) | Nickel [extracellular space] <-> Nickel [periplasm] | several | - | ompC or ompN or ompF or phoE | -
Oxygen transport via diffusion (extracellular to periplasm) | O2 [extracellular space] <-> O2 [periplasm] | several | - | ompC or ompN or ompF or phoE | -
Phosphate transport via diffusion (extracellular to periplasm) | Phosphate [extracellular space] <-> Phosphate [periplasm] | several | - | ompC or ompN or ompF or phoE | -
Sulfate transport via diffusion (extracellular to periplasm) | Sulfate [extracellular space] <-> Sulfate [periplasm] | several | - | ompC or ompN or ompF or phoE | -
Succinate transport via diffusion (extracellular to periplasm) | Succinate [extracellular space] <-> Succinate [periplasm] | several | - | ompC or ompN or ompF or phoE | -
Zinc (Zn+2) transport via diffusion (extracellular to periplasm) | Zinc [extracellular space] <-> Zinc [periplasm] | several | - | ompC or ompN or ompF or phoE | -